Exchange/demand reaction in Pediococcus pentosaceus ATCC 25745
Subsystem of AGORA2 Pediococcus pentosaceus ATCC 25745, a genome-scale metabolic model of Pediococcus pentosaceus ATCC 25745, version 2.01. It holds 141 reactions and 113 genes.
Reactions are grouped by the subsystem they have in other AGORA2 strains.

1. Demand for ATP, Cytosolic (DM_atp_c_)
   ATP + H2O -> ADP + H+ + phosphate  (cytoplasm)

2. DNA replication (dreplication)
   -> DNA replication  (cytoplasm)
   Genes: unknown gene and g.647.peg.868 and g.647.peg.1193 and g.647.peg.113 and g.647.peg.984 and unknown gene and g.647.peg.268 and g.647.peg.1240 and g.647.peg.1723 and g.647.peg.1185 and g.647.peg.917 and g.647.peg.173 and g.647.peg.219 and g.647.peg.1341 and g.647.peg.808 and g.647.peg.1393 and g.647.peg.961 and g.647.peg.1480 and g.647.peg.63 and g.647.peg.1322 and g.647.peg.29 and (g.647.peg.1727 or g.647.peg.1284 or g.647.peg.1679) and g.647.peg.750

3. Protein biosynthesis (pbiosynthesis)
   -> Protein biosynthesis  (cytoplasm)
   Genes: unknown gene and g.647.peg.177 and g.647.peg.264 and g.647.peg.38 and g.647.peg.51 and g.647.peg.1407 and g.647.peg.212 and g.647.peg.167 and g.647.peg.982 and g.647.peg.46 and g.647.peg.574 and g.647.peg.876 and g.647.peg.1608 and g.647.peg.37 and g.647.peg.913 and g.647.peg.72 and g.647.peg.442 and g.647.peg.654 and g.647.peg.973 and g.647.peg.1148 and g.647.peg.1104 and g.647.peg.1111 and g.647.peg.855 and g.647.peg.895 and g.647.peg.181 and g.647.peg.1228 and g.647.peg.877 and g.647.peg.27 and g.647.peg.101 and g.647.peg.490 and g.647.peg.829 and g.647.peg.383 and g.647.peg.294 and g.647.peg.62 and g.647.peg.254 and g.647.peg.865 and g.647.peg.745 and g.647.peg.785 and g.647.peg.1079 and g.647.peg.139 and g.647.peg.570 and g.647.peg.796 and g.647.peg.368 and g.647.peg.111 and g.647.peg.152 and g.647.peg.1703 and g.647.peg.483 and g.647.peg.1106 and g.647.peg.32 and (g.647.peg.741 or g.647.peg.371) and g.647.peg.763 and g.647.peg.169 and g.647.peg.1713 and g.647.peg.985 and g.647.peg.593 and g.647.peg.1582 and g.647.peg.622 and g.647.peg.400 and g.647.peg.948 and g.647.peg.1736 and g.647.peg.283 and g.647.peg.851 and (g.647.peg.1015 or g.647.peg.944) and g.647.peg.830 and g.647.peg.1275 and g.647.peg.588 and g.647.peg.204 and g.647.peg.768 and g.647.peg.54 and g.647.peg.1216 and g.647.peg.1219 and g.647.peg.979 and g.647.peg.1330 and g.647.peg.1211 and g.647.peg.381 and g.647.peg.1626 and g.647.peg.965

4. RNA transcription (rtranscription)
   -> RNA transcription  (cytoplasm)
   Genes: unknown gene and g.647.peg.471 and g.647.peg.804 and g.647.peg.265 and g.647.peg.874 and g.647.peg.1462 and g.647.peg.783 and g.647.peg.84 and g.647.peg.428 and g.647.peg.1087 and g.647.peg.643 and g.647.peg.869 and g.647.peg.1044

Boundary reactions, cytoplasm, leaves the system: 4-Hydroxy-benzyl alcohol; 5-Methylthio-D-ribose; Hydroquinone; L-homocysteine; teichuronic acid (GlcA + GalNac, 45 repeating unit).

Boundary reactions, cytoplasm, both ways: 4,5-dihydroxy-2,3-pentanedione; Produced biomass; Peptidoglycan polymer (n-1 subunits).

Boundary reactions, extracellular, both ways: Propane-1,3-diol; meso-2,6-Diaminoheptanedioate; 2-Demethylmenaquinone 8; 4-Amino-5-hydroxymethyl-2-methylpyrimidine; 5-Fluorouracil; 7-Aminoclonazepam; Acetate; N-acetyl-D-glucosamine; (R)-Acetoin; 2-Oxoglutarate; D-alanine; L-alanine; L-alanyl-L-aspartate; L-alanyl-L-glutamine; L-alanyl-L-glutamate; L-alanylglycine; L-alanyl-L-histidine; L-alanyl-L-leucine; L-alanyl-L-threonine; Allantoin; 7-Amino Nitrozepam; L-arabinose; Arbutin; L-arginine; Biotin; calcium(2+); Cadmium; cellobiose; L-cysteinylglycine; Chloramphenicol; Choline; Choline sulfate; Chloride; Carbon dioxide; Co2+; L-Carnitine; cytosine; Cu2+; Clonazepam; Dextrin; Diacetyl; 2-deoxy-D-ribose; 5-Fluorocytosine; Fe3+; Folate; D-Fructose; D-Galactose; D-Galactonate; galactitol; D-Glucosamine; D-glucose; D-gluconate; L-glutamine; L-glutamate; Glycine; Glycyl-L-asparagine; Glycyl-L-aspartate; glycine betaine; Glycerol; Gly-Cys; Glycyl-L-glutamine; Glycyl-L-glutamate; Glycylleucine; Glycyl-L-methionine; Glycylphenylalanine; Glycylproline; Glycyl-L-tyrosine; Guanine; proton; Water; Hg2+; L-histidine; Hypoxanthine; L-isoleucine; potassium; D-lactate; Lactulose; Lactose; L-leucine; L-lysine; L-malate; Maltose; D-Mannose; mannotriose (beta-1,4); D-Methionine; L-methionine; L-methionyl-L-alanine; L-Methionine Sulfoxide; magnesium; Mn2+; D-Mannitol; Menaquinone 8; Sodium; Nicotinate; Nitrosochloramphenicol; Ammonium; nickel; Nitrazepam, Benzalin, Neozepam; O2; Ornithine; Lead; L-phenylalanine; Protoheme; hydrogenphosphate; (R)-Pantothenate; L-proline; Ubiquinone-8; D-ribose; Riboflavin; Salicin; D-glucitol; D-serine; L-serine; Siroheme; sulfate; Spermidine; Stachyose; Succinate; Sucrose; Thiamin; L-threonine; Trehalose; L-tryptophan; L-tyrosine; uracil; L-valine; Xanthine; aldehydo-D-xylose; Zinc.